Cardiolipin Biosynthesis CL(18:4(6Z,9Z,12Z,15Z)/18:4(6Z,9Z,12Z,15Z)/20:3(11Z,14Z,17Z)/16:0) (SMP0298228)

Organism: Mus musculus
Category: Metabolite Pathway / Metabolic

Description:
Cardiolipin (CL) is an important component of the inner mitochondrial membrane where it constitutes about 20% of the total lipid composition. It is essential for the optimal function of numerous enzymes that are involved in mitochondrial energy metabolism (Wikipedia). Cardiolipin biosynthesis occurs mainly in the mitochondria, but there also exists an alternative synthesis route for CDP-diacylglycerol that takes place in the endoplasmic reticulum. This second route may supplement this pathway. All membrane-localized enzymes are coloured dark green in the image. First, dihydroxyacetone phosphate (or glycerone phosphate) from glycolysis is used by the cytosolic enzyme glycerol-3-phosphate dehydrogenase [NAD(+)] to synthesize sn-glycerol 3-phosphate. Second, the mitochondrial outer membrane enzyme glycerol-3-phosphate acyltransferase esterifies an acyl-group to the sn-1 position of sn-glycerol 3-phosphate to form 1-acyl-sn-glycerol 3-phosphate (lysophosphatidic acid or LPA). Third, the enzyme 1-acyl-sn-glycerol-3-phosphate acyltransferase converts LPA into phosphatidic acid (PA or 1,2-diacyl-sn-glycerol 3-phosphate) by esterifying an acyl-group to the sn-2 position of the glycerol backbone. PA is then transferred to the inner mitochondrial membrane to continue cardiolipin synthesis. Fourth, magnesium-dependent phosphatidate cytidylyltransferase catalyzes the conversion of PA into CDP-diacylglycerol. Fifth, CDP-diacylglycerol--glycerol-3-phosphate 3-phosphatidyltransferase synthesizes phosphatidylglycerophosphate (PGP). Sixth, phosphatidylglycerophosphatase and protein-tyrosine phosphatase dephosphorylates PGP to form phosphatidylglycerol (PG). Last, cardiolipin synthase catalyzes the synthesis of cardiolipin by transferring a phosphatidyl group from a second CDP-diacylglycerol to PG. It requires a divalent metal cation cofactor.

Reactions among these elements:
1. Dihydroxyacetone phosphate + NADH => Glycerol 3-phosphate + NAD; catalysed by Glycerol-3-phosphate dehydrogenase [NAD(+)], cytoplasmic (Gpd1)
2. Stearidonoyl-CoA + Glycerol 3-phosphate => Coenzyme A + LysoPA(18:4(6Z,9Z,12Z,15Z)/0:0); catalysed by Glycerol-3-phosphate acyltransferase (Gpam)
3. LysoPA(18:4(6Z,9Z,12Z,15Z)/0:0) + Stearidonoyl-CoA => Coenzyme A + PA(18:4(6Z,9Z,12Z,15Z)/18:4(6Z,9Z,12Z,15Z)); catalysed by 1-Acyl-sn-glycerol-3-phosphate acyltransferase epsilon

Proteins:
Glycerol-3-phosphate dehydrogenase [NAD(+)], cytoplasmic (Gpd1, P13707); Glycerol-3-phosphate dehydrogenase [NAD(+)], cytoplasmic (Gpd1, Q5DTS5); 1-Acyl-sn-glycerol-3-phosphate acyltransferase epsilon (Agpat5, Q9D1E8); 1-acyl-sn-glycerol-3-phosphate acyltransferase epsilon (Agpat5, Q8CGN6); Phosphatidate cytidylyltransferase 2 (Cds2, Q99L43); Phosphatidate cytidylyltransferase 2 (Cds2, Q6NSU1); CDP-diacylglycerol--glycerol-3-phosphate 3-phosphatidyltransferase, mitochondrial (Pgs1, Q8BHF7); CDP-diacylglycerol--glycerol-3-phosphate 3-phosphatidyltransferase, mitochondrial (Pgs1, Q8R4R7); Phosphatidylglycerophosphatase and protein-tyrosine phosphatase 1 (Ptpmt1, Q66GT5); Phosphatidylglycerophosphatase and protein-tyrosine phosphatase 1 (Ptpmt1, Q9D622); Glycerol-3-phosphate acyltransferase; Cardiolipin synthase

Genes in the diagram:
Gpam, Crls1

Metabolites:
Coenzyme A; Cytidine monophosphate; Cytidine triphosphate; Dihydroxyacetone phosphate; Glycerol 3-phosphate; Hydrogen Ion; LysoPA(18:4(6Z,9Z,12Z,15Z)/0:0); NAD; NADH; PA(18:4(6Z,9Z,12Z,15Z)/18:4(6Z,9Z,12Z,15Z)); PG(16:0/16:0); Phosphate; Pyrophosphate; Stearidonoyl-CoA; Water

References:
PMID 3027100, PMID 3755721, PMID 3015943, PMID 1721057, PMID 16682971, PMID 16141072